SRR9275443.asm1 (Gibbons-Lab/2021_microbiome_course_data): Pyrimidine metabolism
Organism: an organism or community that the file does not name
5 reactions and 4 genes.
The model file names no subsystems; reactions are grouped by the subsystem or pathway that their identifiers have in BiGG, VMH, KEGG or MetaCyc, so a group may be only a fragment of its pathway.

- N-Carbamoyl-beta-alanine + H2O + 2 H+ -> Beta-Alanine + CO2 + Ammonium in the cytosol. Beta-ureidopropionase (EC 3.5.1.6), encoded by k141_35_10.
- CTP + H2O + H+ -> Ammonium + UTP in the cytosol. DCTP deaminase (EC 3.5.4.13), encoded by k141_3_22.
- Reduced FMN + UTP -> DUTP + FMN C17H19N4O9P + H2O in the cytosol. RNTR4_2, encoded by k141_43_24.
- H+ + IDP + Phosphoenolpyruvate -> ITP + Pyruvate in the cytosol. Pyruvate kinase(5) (EC 2.7.1.40), encoded by k141_19_32.
- CTP + Reduced FMN -> DCTP + FMN C17H19N4O9P + H2O in the cytosol. RNTR3_2, encoded by k141_43_24.

Genes: k141_35_10, k141_3_22, k141_19_32, k141_43_24